De Novo Triacylglycerol Biosynthesis TG(18:0/18:0/22:5(4Z,7Z,10Z,13Z,16Z)) (SMP0065816, PW066826)

Organism: Mus musculus
Category: Metabolic

Summary
A triglyceride (TG, triacylglycerol, TAG, or triacylglyceride) is an ester derived from glycerol and three fatty acids. Triglycerides are the main constituents of body fat in humans and other animals, as well as vegetable fat. They are also present in the blood to enable the bidirectional transference of adipose fat and blood glucose from the liver, and are a major component of human skin oils (Wikipedia). De novo biosynthesis of triglycerides is also known as the phosphatidic acid pathway, and it is mainly associated with the liver and adipose tissue. All membrane-localized enzymes are coloured dark green in the image. First, dihydroxyacetone phosphate (or glycerone phosphate) from glycolysis is used by the cytosolic enzyme glycerol-3-phosphate dehydrogenase [NAD(+)] to synthesize sn-glycerol 3-phosphate. Second, the mitochondrial outer membrane enzyme glycerol-3-phosphate acyltransferase esterifies an acyl-group to the sn-1 position of sn-glycerol 3-phosphate to form 1-acyl-sn-glycerol 3-phosphate (lysophosphatidic acid or LPA). The next three steps are localized to the endoplasmic reticulum membrane. The enzyme 1-acyl-sn-glycerol-3-phosphate acyltransferase converts LPA into phosphatidic acid (1,2-diacyl-sn-glycerol 3-phosphate) by esterifying an acyl-group to the sn-2 position of the glycerol backbone. Next, magnesium-dependent phosphatidate phosphatase catalyzes the conversion of phosphatidic acid into diacylglycerol. Last, the enzyme diacylglycerol O-acyltransferase synthesizes triacylglycerol from diacylglycerol and a fatty acyl-CoA.

Reactions
1. NADH + Dihydroxyacetone phosphate + Hydrogen Ion => NAD + Glycerol 3-phosphate; enzyme: Glycerol-3-phosphate dehydrogenase [NAD(+)], cytoplasmic (Gpd1)
2. Stearoyl-CoA + Glycerol 3-phosphate => Coenzyme A + LPA(18:0/0:0); enzyme: Glycerol-3-phosphate acyltransferase 1, mitochondrial (Gpam)
3. Transport: LPA(18:0/0:0) [Mitochondrial Outer Membrane] => LPA(18:0/0:0) [Endoplasmic Reticulum Membrane]
4. Stearoyl-CoA + LPA(18:0/0:0) => Coenzyme A + PA(18:0/18:0); enzyme: 1-acyl-sn-glycerol-3-phosphate acyltransferase beta (Agpat2)
5. Water + PA(18:0/18:0) => DG(18:0/18:0/0:0) + Phosphate; enzyme: Phosphatidate phosphatase LPIN1 (Lpin1)
6. Osbondoyl-CoA + DG(18:0/18:0/0:0) => Coenzyme A + TG(18:0/18:0/22:5(4Z,7Z,10Z,13Z,16Z)); enzyme: Diacylglycerol O-acyltransferase 1 (Dgat1)

Linked pathways
Glycolysis via Dihydroxyacetone phosphate

Proteins
Diacylglycerol O-acyltransferase 1 (Dgat1, Q9Z2A7); Glycerol-3-phosphate acyltransferase 1, mitochondrial (Gpam, Q61586); Phosphatidate phosphatase LPIN1 (Lpin1, Q91ZP3); 1-acyl-sn-glycerol-3-phosphate acyltransferase beta (Agpat2, Q8K3K7); Glycerol-3-phosphate dehydrogenase [NAD(+)], cytoplasmic (Gpd1, P13707)

Metabolites
Coenzyme A; DG(18:0/18:0/0:0); Dihydroxyacetone phosphate; Glycerol 3-phosphate; Hydrogen Ion; LPA(18:0/0:0); NAD; NADH; Osbondoyl-CoA; PA(18:0/18:0); Phosphate; Stearoyl-CoA; TG(18:0/18:0/22:5(4Z,7Z,10Z,13Z,16Z)); Water